A KEGG organism pathway
Organism: Bacillus sp. BH072 (Prokaryotes > Bacteria > Bacilli > Bacillus)
Derived from the reference map by orthology, which does not show that the pathway is active here.

Reactions
3-Oxopropanoate => Acetyl-CoA. 3-Oxopropanoate + CoA + NAD+ <=> Acetyl-CoA + CO2 + NADH + H+ (R00705, EC 1.2.1.18, 1.2.1.27). Catalysed by malonate-semialdehyde dehydrogenase (acetylating) / methylmalonate-semialdehyde dehydrogenase: OY17_02065.
3-Oxopropanoate => Acetyl-CoA. 3-Oxopropanoate + CoA + NADP+ <=> Acetyl-CoA + CO2 + NADPH + H+ (R00706, EC 1.2.1.18). Catalysed by malonate-semialdehyde dehydrogenase (acetylating) / methylmalonate-semialdehyde dehydrogenase: OY17_02065.
Propanoyl-CoA => (S)-Methylmalonyl-CoA. ATP + Propanoyl-CoA + HCO3- <=> ADP + Orthophosphate + (S)-Methylmalonyl-CoA (R01859, EC 6.4.1.3). Catalysed by propionyl-CoA carboxylase beta subunit: OY17_14380.
(S)-Methylmalonyl-CoA <=> (R)-Methylmalonyl-CoA. (R)-Methylmalonyl-CoA <=> (S)-Methylmalonyl-CoA (R02765, EC 5.1.99.1). Catalysed by methylmalonyl-CoA/ethylmalonyl-CoA epimerase: OY17_14385.
Oxaloacetate + Propanoyl-CoA <=> 2-Methylcitrate. 2-Methylcitrate + CoA <=> Propanoyl-CoA + Oxaloacetate + H2O (R00931, EC 2.3.3.5). Catalysed by 2-methylcitrate synthase: OY17_16395.
2-Methylcitrate => (Z)-But-2-ene-1,2,3-tricarboxylate. 2-Methylcitrate <=> (Z)-But-2-ene-1,2,3-tricarboxylate + H2O (R04424, EC 4.2.1.79). Catalysed by 2-methylcitrate dehydratase: prpD (OY17_14475).
(Z)-But-2-ene-1,2,3-tricarboxylate <=> (2S,3R)-3-Hydroxybutane-1,2,3-tricarboxylate. (2S,3R)-3-Hydroxybutane-1,2,3-tricarboxylate <=> (Z)-But-2-ene-1,2,3-tricarboxylate + H2O (R04425, EC 4.2.1.99). Catalysed by aconitate hydratase A / 2-methylisocitrate dehydratase: OY17_12045.
(2S,3R)-3-Hydroxybutane-1,2,3-tricarboxylate <=> Succinate. (2S,3R)-3-Hydroxybutane-1,2,3-tricarboxylate <=> Pyruvate + Succinate (R00409, EC 4.1.3.30). Catalysed by methylisocitrate lyase: OY17_14470.
Propanoyl-CoA <=> Propionyladenylate. Propionyladenylate + CoA <=> AMP + Propanoyl-CoA (R00926, EC 6.2.1.1). Catalysed by acetyl-CoA synthetase: OY17_16565, OY17_16720.
Propionyladenylate <=> Propanoate. ATP + Propanoate <=> Diphosphate + Propionyladenylate (R01354, EC 6.2.1.1). Catalysed by acetyl-CoA synthetase: OY17_16565, OY17_16720.
Propanoyl phosphate <=> Propanoyl-CoA. Propanoyl-CoA + Orthophosphate <=> Propanoyl phosphate + CoA (R00921, EC 2.3.1.8). Catalysed by phosphate acetyltransferase: eutD (OY17_01090).
Thiamin diphosphate + 2-Oxobutanoate => 2-(alpha-Hydroxypropyl)thiamine diphosphate. 2-Oxobutanoate + Thiamin diphosphate <=> 2-(alpha-Hydroxypropyl)thiamine diphosphate + CO2 (R10996, EC 1.2.4.4). Catalysed by 2-oxoisovalerate dehydrogenase E1 component subunit alpha: OY17_14435; 2-oxoisovalerate dehydrogenase E1 component subunit beta: OY17_14430.
2-(alpha-Hydroxypropyl)thiamine diphosphate + Enzyme N6-(lipoyl)lysine <=> Enzyme N6-(S-propyldihydrolipoyl)lysine + Thiamin diphosphate (R10997, EC 1.2.4.4). Catalysed by 2-oxoisovalerate dehydrogenase E1 component subunit alpha: OY17_14435; 2-oxoisovalerate dehydrogenase E1 component subunit beta: OY17_14430.
Enzyme N6-(S-propyldihydrolipoyl)lysine => Enzyme N6-(dihydrolipoyl)lysine + Propanoyl-CoA. Propanoyl-CoA + Enzyme N6-(dihydrolipoyl)lysine <=> CoA + Enzyme N6-(S-propyldihydrolipoyl)lysine (R10998, EC 2.3.1.168). Catalysed by 2-oxoisovalerate dehydrogenase E2 component (dihydrolipoyl transacylase): OY17_14425.
Enzyme N6-(dihydrolipoyl)lysine => Enzyme N6-(lipoyl)lysine. Enzyme N6-(dihydrolipoyl)lysine + NAD+ <=> Enzyme N6-(lipoyl)lysine + NADH + H+ (R07618, EC 1.8.1.4). Catalysed by dihydrolipoyl dehydrogenase: acoL (OY17_06815), OY17_10325, OY17_14440.
Propanoate <=> Propanoyl phosphate. ATP + Propanoate <=> ADP + Propanoyl phosphate (R01353, EC 2.7.2.1). Catalysed by acetate kinase: OY17_16520.
Propenoyl-CoA => Propanoyl-CoA. Propanoyl-CoA + NADP+ <=> Propenoyl-CoA + NADPH + H+ (R00919, EC 1.3.1.-). Catalysed by acrylyl-CoA reductase (NADPH): OY17_05755.
beta-Alanine <=> 3-Oxopropanoate. beta-Alanine + 2-Oxoglutarate <=> 3-Oxopropanoate + L-Glutamate (R00908, EC 2.6.1.19). Catalysed by 4-aminobutyrate aminotransferase / (S)-3-amino-2-methylpropionate transaminase / 5-aminovalerate transaminase: OY17_04725.
Acetyl-CoA => Malonyl-CoA. ATP + Acetyl-CoA + HCO3- <=> ADP + Orthophosphate + Malonyl-CoA (R00742, EC 6.4.1.2). Catalysed by acetyl-CoA carboxylase, biotin carboxylase subunit: OY17_12320, OY17_14610; acetyl-CoA carboxylase carboxyl transferase subunit alpha: OY17_16440; acetyl-CoA carboxylase carboxyl transferase subunit beta: OY17_16445; acetyl-CoA carboxylase biotin carboxyl carrier protein: OY17_12315, OY17_14615.
(S)-Methylmalonate semialdehyde => Propanoyl-CoA. (S)-Methylmalonate semialdehyde + CoA + NAD+ <=> Propanoyl-CoA + CO2 + NADH + H+ (R00935, EC 1.2.1.27). Catalysed by malonate-semialdehyde dehydrogenase (acetylating) / methylmalonate-semialdehyde dehydrogenase: OY17_02065.
Succinate <=> Succinyl-CoA. ATP + Succinate + CoA <=> ADP + Orthophosphate + Succinyl-CoA (R00405, EC 6.2.1.5). Catalysed by succinyl-CoA synthetase alpha subunit: OY17_11045; succinyl-CoA synthetase beta subunit: sucC (OY17_11040).
2-Hydroxybutanoic acid <=> 2-Oxobutanoate. 2-Hydroxybutanoic acid + NAD+ <=> 2-Oxobutanoate + NADH + H+ (R01000, EC 1.1.1.27). Catalysed by L-lactate dehydrogenase: OY17_04310.
Glycerone phosphate => Methylglyoxal. Glycerone phosphate <=> Methylglyoxal + Orthophosphate (R01016, EC 4.2.3.3). Catalysed by methylglyoxal synthase: OY17_13590.
Hydroxyacetone => Propane-1,2-diol. Propane-1,2-diol + NAD+ <=> Hydroxyacetone + NADH + H+ (R10717, EC 1.1.1.6). Catalysed by glycerol dehydrogenase: OY17_05620.
(S)-Lactaldehyde <=> Methylglyoxal. (S)-Lactaldehyde + NADP+ <=> Methylglyoxal + NADPH + H+ (R02260, EC 1.1.1.283). Catalysed by methylglyoxal/glyoxal reductase: OY17_16350, OY17_18605.
(S)-Lactaldehyde <=> Methylglyoxal. (S)-Lactaldehyde + NAD+ <=> Methylglyoxal + NADH + H+ (R10715, EC 1.1.1.6). Catalysed by glycerol dehydrogenase: OY17_05620.

The pathway described above: Propanoate metabolism - Bacillus sp. BH072
KEGG pathway bacb00640
Class: Metabolism > Carbohydrate metabolism

Modules complete in this genome
Methylcitrate cycle (M00982)
